# Biosynthesis of amino acids - Mycobacterium tuberculosis KZN 4207
KEGG pathway mtk01230
Organism: Mycobacterium tuberculosis KZN 4207 (Prokaryotes > Bacteria > Actinomycetota > Mycobacterium)
Genes are placed on KEGG's reference pathway by orthology. The organism may not use every step.
Class: Pathway map

This map presents a modular architecture of the biosynthesis pathways of twenty amino acids, which may be viewed as consisting of the core part and its extensions. The core part is the KEGG module for conversion of three-carbon compounds from glyceraldehyde-3P to pyruvate, together with the pathways around serine and glycine. This KEGG module is the most conserved one in the KEGG MODULE database and is found in almost all the completely sequenced genomes. The extensions are the pathways containing the reaction modules RM001, RM033, RM032, and RM002 for biosynthesis of branched-chain amino acids (left) and basic amino acids (bottom), and the pathways for biosynthesis of histidine and aromatic amino acids (top right). It is interesting to note that the so-called essential amino acids that cannot be synthesized in human and other organisms generally appear in these extensions. Furthermore, the bottom extension of basic amino acids appears to be most divergent containing multiple pathways for lysine biosynthesis and multiple gene sets for arginine biosynthesis.

## Valine/isoleucine biosynthesis, pyruvate => valine / 2-oxobutanoate => isoleucine (module M00019, complete in this genome)
(1) Pyruvate => (S)-2-Acetolactate. (S)-2-Acetolactate + CO2 <=> 2 Pyruvate (R00226, EC 2.2.1.6). Catalysed by acetolactate synthase I/II/III large subunit: TBSG_00973, TBSG_03540, TBSG_03576; acetolactate synthase I/III small subunit: TBSG_00974.
(2) (S)-2-Acetolactate <=> 3-Hydroxy-3-methyl-2-oxobutanoic acid (R05071, EC 1.1.1.86). Catalysed by ketol-acid reductoisomerase: TBSG_00975.
(3) 3-Hydroxy-3-methyl-2-oxobutanoic acid => (R)-2,3-Dihydroxy-3-methylbutanoate. (R)-2,3-Dihydroxy-3-methylbutanoate + NADP+ <=> 3-Hydroxy-3-methyl-2-oxobutanoic acid + NADPH + H+ (R04440, EC 1.1.1.86). Catalysed by ketol-acid reductoisomerase: TBSG_00975.
* Alternative to steps 2-3: (S)-2-Acetolactate => (R)-2,3-Dihydroxy-3-methylbutanoate. (R)-2,3-Dihydroxy-3-methylbutanoate + NADP+ <=> (S)-2-Acetolactate + NADPH + H+ (R04439, EC 1.1.1.86). Catalysed by ketol-acid reductoisomerase: TBSG_00975.
(4) (R)-2,3-Dihydroxy-3-methylbutanoate => 3-Methyl-2-oxobutanoic acid. (R)-2,3-Dihydroxy-3-methylbutanoate <=> 3-Methyl-2-oxobutanoic acid + H2O (R04441, EC 4.2.1.9). Catalysed by dihydroxy-acid dehydratase: TBSG_00192.
(5) 3-Methyl-2-oxobutanoic acid <=> L-Valine. L-Valine + 2-Oxoglutarate <=> 3-Methyl-2-oxobutanoic acid + L-Glutamate (R01214, EC 2.6.1.42). Catalysed by branched-chain amino acid aminotransferase: TBSG_01782.
(6) New starting compound: 2-Oxobutanoate => (S)-2-Aceto-2-hydroxybutanoate. Pyruvate + 2-Oxobutanoate <=> (S)-2-Aceto-2-hydroxybutanoate + CO2 (R08648, EC 2.2.1.6). Catalysed by acetolactate synthase I/II/III large subunit: TBSG_00973, TBSG_03540, TBSG_03576; acetolactate synthase I/III small subunit: TBSG_00974.
(7) (S)-2-Aceto-2-hydroxybutanoate <=> (R)-3-Hydroxy-3-methyl-2-oxopentanoate (R05069, EC 1.1.1.86). Catalysed by ketol-acid reductoisomerase: TBSG_00975.
(8) (R)-3-Hydroxy-3-methyl-2-oxopentanoate => (R)-2,3-Dihydroxy-3-methylpentanoate. (R)-2,3-Dihydroxy-3-methylpentanoate + NADP+ <=> (R)-3-Hydroxy-3-methyl-2-oxopentanoate + NADPH + H+ (R05068, EC 1.1.1.86). Catalysed by ketol-acid reductoisomerase: TBSG_00975.
(9) (R)-2,3-Dihydroxy-3-methylpentanoate => (S)-3-Methyl-2-oxopentanoic acid. (R)-2,3-Dihydroxy-3-methylpentanoate <=> (S)-3-Methyl-2-oxopentanoic acid + H2O (R05070, EC 4.2.1.9). Catalysed by dihydroxy-acid dehydratase: TBSG_00192.
(10) (S)-3-Methyl-2-oxopentanoic acid <=> L-Isoleucine. L-Isoleucine + 2-Oxoglutarate <=> (S)-3-Methyl-2-oxopentanoic acid + L-Glutamate (R02199, EC 2.6.1.42). Catalysed by branched-chain amino acid aminotransferase: TBSG_01782.

## Lysine biosynthesis, succinyl-DAP pathway, aspartate => lysine (module M00016, complete in this genome)
(1) L-Aspartate => 4-Phospho-L-aspartate. ATP + L-Aspartate <=> ADP + 4-Phospho-L-aspartate (R00480, EC 2.7.2.4). Catalysed by aspartate kinase: TBSG_03777.
(2) 4-Phospho-L-aspartate => L-Aspartate 4-semialdehyde. L-Aspartate 4-semialdehyde + Orthophosphate + NADP+ <=> 4-Phospho-L-aspartate + NADPH + H+ (R02291, EC 1.2.1.11). Catalysed by aspartate-semialdehyde dehydrogenase: TBSG_03776.
(3) L-Aspartate 4-semialdehyde => (2S,4S)-4-Hydroxy-2,3,4,5-tetrahydrodipicolinate. L-Aspartate 4-semialdehyde + Pyruvate <=> (2S,4S)-4-Hydroxy-2,3,4,5-tetrahydrodipicolinate + H2O (R10147, EC 4.3.3.7). Catalysed by 4-hydroxy-tetrahydrodipicolinate synthase: TBSG_01232.
(4) (2S,4S)-4-Hydroxy-2,3,4,5-tetrahydrodipicolinate => 2,3,4,5-Tetrahydrodipicolinate. 2,3,4,5-Tetrahydrodipicolinate + NAD+ + H2O <=> (2S,4S)-4-Hydroxy-2,3,4,5-tetrahydrodipicolinate + NADH + H+ (R04198, EC 1.17.1.8). Catalysed by 4-hydroxy-tetrahydrodipicolinate reductase: TBSG_01211. Alternatively: 2,3,4,5-Tetrahydrodipicolinate + NADP+ + H2O <=> (2S,4S)-4-Hydroxy-2,3,4,5-tetrahydrodipicolinate + NADPH + H+ (R04199, EC 1.17.1.8). Catalysed by 4-hydroxy-tetrahydrodipicolinate reductase: TBSG_01211.
(5) 2,3,4,5-Tetrahydrodipicolinate => N-Succinyl-2-L-amino-6-oxoheptanedioate. Succinyl-CoA + 2,3,4,5-Tetrahydrodipicolinate + H2O <=> CoA + N-Succinyl-2-L-amino-6-oxoheptanedioate (R04365, EC 2.3.1.117). Catalysed by 2,3,4,5-tetrahydropyridine-2,6-dicarboxylate N-succinyltransferase: TBSG_02795.
(6) N-Succinyl-2-L-amino-6-oxoheptanedioate => N-Succinyl-LL-2,6-diaminoheptanedioate. N-Succinyl-LL-2,6-diaminoheptanedioate + 2-Oxoglutarate <=> N-Succinyl-2-L-amino-6-oxoheptanedioate + L-Glutamate (R04475, EC 2.6.1.17). Catalysed by acetylornithine/N-succinyldiaminopimelate aminotransferase: TBSG_02350; N-succinyldiaminopimelate aminotransferase: TBSG_03152.
(7) N-Succinyl-LL-2,6-diaminoheptanedioate => LL-2,6-Diaminoheptanedioate. N-Succinyl-LL-2,6-diaminoheptanedioate + H2O <=> Succinate + LL-2,6-Diaminoheptanedioate (R02734, EC 3.5.1.18). Catalysed by succinyl-diaminopimelate desuccinylase: TBSG_02794.
(8) LL-2,6-Diaminoheptanedioate <=> meso-2,6-Diaminoheptanedioate (R02735, EC 5.1.1.7). Catalysed by diaminopimelate epimerase: TBSG_01260.
(9) meso-2,6-Diaminoheptanedioate => L-Lysine. meso-2,6-Diaminoheptanedioate <=> L-Lysine + CO2 (R00451, EC 4.1.1.20). Catalysed by diaminopimelate decarboxylase: TBSG_02701.

## Methionine biosynthesis, aspartate => homoserine => methionine (module M00017, complete in this genome)
(1) L-Aspartate => 4-Phospho-L-aspartate. Reaction R00480 (TBSG_03777), as in step 1 of module M00016.
(2) 4-Phospho-L-aspartate => L-Aspartate 4-semialdehyde. Reaction R02291 (TBSG_03776), as in step 2 of module M00016.
(3) L-Aspartate 4-semialdehyde => L-Homoserine. L-Homoserine + NAD+ <=> L-Aspartate 4-semialdehyde + NADH + H+ (R01773, EC 1.1.1.3). Catalysed by homoserine dehydrogenase: TBSG_02700. Alternatively: L-Homoserine + NADP+ <=> L-Aspartate 4-semialdehyde + NADPH + H+ (R01775, EC 1.1.1.3). Catalysed by homoserine dehydrogenase: TBSG_02700.
(4) L-Homoserine => O-Succinyl-L-homoserine. Succinyl-CoA + L-Homoserine <=> CoA + O-Succinyl-L-homoserine (R01777, EC 2.3.1.46). Catalysed by homoserine O-acetyltransferase/O-succinyltransferase: TBSG_03413.
(5) O-Succinyl-L-homoserine => L-Cystathionine. O-Succinyl-L-homoserine + L-Cysteine <=> L-Cystathionine + Succinate (R03260, EC 2.5.1.48). Catalysed by cystathionine gamma-synthase: TBSG_02924.
(6) From the product of step 3: L-Homoserine => O-Phospho-L-homoserine. ATP + L-Homoserine <=> ADP + O-Phospho-L-homoserine (R01771, EC 2.7.1.39). Catalysed by homoserine kinase: TBSG_02698.
(7) O-Phospho-L-homoserine => L-Cystathionine. Reaction R13363. No gene is listed for this step.
(8) L-Cystathionine => L-Homocysteine. L-Cystathionine + H2O <=> L-Homocysteine + Ammonia + Pyruvate (R01286, EC 4.4.1.13). Catalysed by cysteine-S-conjugate beta-lyase: TBSG_00075, TBSG_01699.
(9) L-Homocysteine => L-Methionine. 5-Methyltetrahydrofolate + L-Homocysteine <=> Tetrahydrofolate + L-Methionine (R00946, EC 2.1.1.13). Catalysed by 5-methyltetrahydrofolate--homocysteine methyltransferase: TBSG_01869. Alternatively: 5-Methyltetrahydropteroyltri-L-glutamate + L-Homocysteine <=> Tetrahydropteroyltri-L-glutamate + L-Methionine (R04405, EC 2.1.1.14). Catalysed by 5-methyltetrahydropteroyltriglutamate--homocysteine methyltransferase: TBSG_02865.

## Histidine biosynthesis, PRPP => histidine (module M00026, complete in this genome)
(1) 5-Phospho-alpha-D-ribose 1-diphosphate => 1-(5-Phospho-D-ribosyl)-ATP. 1-(5-Phospho-D-ribosyl)-ATP + Diphosphate <=> ATP + 5-Phospho-alpha-D-ribose 1-diphosphate (R01071, EC 2.4.2.17). Catalysed by ATP phosphoribosyltransferase: TBSG_01872.
(2) 1-(5-Phospho-D-ribosyl)-ATP => Phosphoribosyl-AMP. 1-(5-Phospho-D-ribosyl)-ATP + H2O <=> Phosphoribosyl-AMP + Diphosphate (R04035, EC 3.6.1.31). Catalysed by phosphoribosyl-ATP pyrophosphohydrolase: TBSG_01871.
(3) Phosphoribosyl-AMP => 5-(5-Phospho-D-ribosylaminoformimino)-1-(5-phosphoribosyl)-imidazole-4-carboxamide. Phosphoribosyl-AMP + H2O <=> 5-(5-Phospho-D-ribosylaminoformimino)-1-(5-phosphoribosyl)-imidazole-4-carboxamide (R04037, EC 3.5.4.19). Catalysed by phosphoribosyl-AMP cyclohydrolase: TBSG_02400.
(4) 5-(5-Phospho-D-ribosylaminoformimino)-1-(5-phosphoribosyl)-imidazole-4-carboxamide <=> N-(5'-Phospho-D-1'-ribulosylformimino)-5-amino-1-(5''-phospho-D-ribosyl)-4-imidazolecarboxamide (R04640, EC 5.3.1.16). Catalysed by phosphoribosyl isomerase A: TBSG_02403.
(5) N-(5'-Phospho-D-1'-ribulosylformimino)-5-amino-1-(5''-phospho-D-ribosyl)-4-imidazolecarboxamide => D-erythro-1-(Imidazol-4-yl)glycerol 3-phosphate. N-(5'-Phospho-D-1'-ribulosylformimino)-5-amino-1-(5''-phospho-D-ribosyl)-4-imidazolecarboxamide + L-Glutamine <=> D-erythro-1-(Imidazol-4-yl)glycerol 3-phosphate + 1-(5'-Phosphoribosyl)-5-amino-4-imidazolecarboxamide + L-Glutamate (R04558, EC 4.3.2.10). Catalysed by imidazole glycerol-phosphate synthase subunit HisF: TBSG_02401; imidazole glycerol-phosphate synthase subunit HisH: TBSG_02404.
(6) D-erythro-1-(Imidazol-4-yl)glycerol 3-phosphate => 3-(Imidazol-4-yl)-2-oxopropyl phosphate. D-erythro-1-(Imidazol-4-yl)glycerol 3-phosphate <=> 3-(Imidazol-4-yl)-2-oxopropyl phosphate + H2O (R03457, EC 4.2.1.19). Catalysed by imidazoleglycerol-phosphate dehydratase: TBSG_02405.
(7) 3-(Imidazol-4-yl)-2-oxopropyl phosphate => L-Histidinol phosphate. L-Histidinol phosphate + 2-Oxoglutarate <=> 3-(Imidazol-4-yl)-2-oxopropyl phosphate + L-Glutamate (R03243, EC 2.6.1.9). Catalysed by histidinol-phosphate aminotransferase: TBSG_01760, TBSG_02406, TBSG_03842.
(8) L-Histidinol phosphate => L-Histidinol. L-Histidinol phosphate + H2O <=> L-Histidinol + Orthophosphate (R03013, EC 3.1.3.15). Catalysed by histidinol-phosphatase: TBSG_03202.
(9) L-Histidinol => L-Histidinal. L-Histidinol + NAD+ <=> L-Histidinal + NADH + H+ (R03012, EC 1.1.1.23). Catalysed by histidinol dehydrogenase: TBSG_02407.
(10) L-Histidinal => L-Histidine. L-Histidinal + H2O + NAD+ <=> L-Histidine + NADH + H+ (R01163, EC 1.1.1.23). Catalysed by histidinol dehydrogenase: TBSG_02407.

## Glycolysis, core module involving three-carbon compounds (module M00002, complete in this genome)
(1) Glycerone phosphate <=> D-Glyceraldehyde 3-phosphate. D-Glyceraldehyde 3-phosphate <=> Glycerone phosphate (R01015, EC 5.3.1.1). Catalysed by triosephosphate isomerase (TIM): TBSG_02555.
(2) D-Glyceraldehyde 3-phosphate <=> 3-Phospho-D-glyceroyl phosphate. D-Glyceraldehyde 3-phosphate + Orthophosphate + NAD+ <=> 3-Phospho-D-glyceroyl phosphate + NADH + H+ (R01061, EC 1.2.1.12). Catalysed by glyceraldehyde 3-phosphate dehydrogenase (phosphorylating): TBSG_02557.
(3) 3-Phospho-D-glyceroyl phosphate <=> 3-Phospho-D-glycerate. ATP + 3-Phospho-D-glycerate <=> ADP + 3-Phospho-D-glyceroyl phosphate (R01512, EC 2.7.2.3). Catalysed by phosphoglycerate kinase: TBSG_02556.
(4) 3-Phospho-D-glycerate <=> 2-Phospho-D-glycerate. 2-Phospho-D-glycerate <=> 3-Phospho-D-glycerate (R01518, EC 5.4.2.11). Catalysed by 2,3-bisphosphoglycerate-dependent phosphoglycerate mutase: TBSG_00497.
(5) 2-Phospho-D-glycerate <=> Phosphoenolpyruvate. 2-Phospho-D-glycerate <=> Phosphoenolpyruvate + H2O (R00658, EC 4.2.1.11). Catalysed by enolase 1/2/3: TBSG_02984.
(6) Phosphoenolpyruvate => Pyruvate. ATP + Pyruvate <=> ADP + Phosphoenolpyruvate (R00200, EC 2.7.1.40). Catalysed by pyruvate kinase: TBSG_02389.

## Ornithine biosynthesis, glutamate => ornithine (module M00028, complete in this genome)
(1) L-Glutamate => N-Acetyl-L-glutamate. Acetyl-CoA + L-Glutamate <=> CoA + N-Acetyl-L-glutamate (R00259, EC 2.3.1.1). Catalysed by amino-acid N-acetyltransferase: TBSG_01238; glutamate N-acetyltransferase / amino-acid N-acetyltransferase: TBSG_02352; N-acetylglutamate synthase: TBSG_00432.
(2) N-Acetyl-L-glutamate => N-Acetyl-L-glutamate 5-phosphate. ATP + N-Acetyl-L-glutamate <=> ADP + N-Acetyl-L-glutamate 5-phosphate (R02649, EC 2.7.2.8). Catalysed by acetylglutamate kinase: TBSG_02351.
(3) N-Acetyl-L-glutamate 5-phosphate => N-Acetyl-L-glutamate 5-semialdehyde. N-Acetyl-L-glutamate 5-semialdehyde + Orthophosphate + NADP+ <=> N-Acetyl-L-glutamate 5-phosphate + NADPH + H+ (R03443, EC 1.2.1.38). Catalysed by N-acetyl-gamma-glutamyl-phosphate reductase: TBSG_02353.
(4) N-Acetyl-L-glutamate 5-semialdehyde => N-Acetylornithine. N-Acetylornithine + 2-Oxoglutarate <=> N-Acetyl-L-glutamate 5-semialdehyde + L-Glutamate (R02283, EC 2.6.1.11). Catalysed by acetylornithine/N-succinyldiaminopimelate aminotransferase: TBSG_02350.
(5) N-Acetylornithine => L-Ornithine. N-Acetylornithine + L-Glutamate <=> L-Ornithine + N-Acetyl-L-glutamate (R02282, EC 2.3.1.35). Catalysed by glutamate N-acetyltransferase / amino-acid N-acetyltransferase: TBSG_02352.

## Pentose phosphate pathway, non-oxidative phase, fructose-6P => ribose-5P (module M00007, complete in this genome)
(1) D-Fructose 6-phosphate + D-Glyceraldehyde 3-phosphate <=> D-Erythrose 4-phosphate + D-Xylulose 5-phosphate (R01067, EC 2.2.1.1). Catalysed by transketolase: TBSG_02544.
(2) D-Erythrose 4-phosphate + D-Fructose 6-phosphate <=> Sedoheptulose 7-phosphate + D-Glyceraldehyde 3-phosphate. Sedoheptulose 7-phosphate + D-Glyceraldehyde 3-phosphate <=> D-Erythrose 4-phosphate + D-Fructose 6-phosphate (R08575, EC 2.2.1.2). Catalysed by transaldolase: TBSG_02545.
(3) Sedoheptulose 7-phosphate + D-Glyceraldehyde 3-phosphate <=> D-Ribose 5-phosphate + D-Xylulose 5-phosphate (R01641, EC 2.2.1.1). Catalysed by transketolase: TBSG_02544.
(4) D-Xylulose 5-phosphate <=> D-Ribulose 5-phosphate. D-Ribulose 5-phosphate <=> D-Xylulose 5-phosphate (R01529, EC 5.1.3.1). Catalysed by ribulose-phosphate 3-epimerase: TBSG_02584.
(5) D-Ribulose 5-phosphate <=> D-Ribose 5-phosphate. D-Ribose 5-phosphate <=> D-Ribulose 5-phosphate (R01056, EC 5.3.1.6). Catalysed by ribose 5-phosphate isomerase B: TBSG_01518.

## Serine biosynthesis, glycerate-3P => serine (module M00020, complete in this genome)
(1) 3-Phospho-D-glycerate <=> 3-Phosphonooxypyruvate. 3-Phospho-D-glycerate + NAD+ <=> 3-Phosphonooxypyruvate + NADH + H+ (R01513, EC 1.1.1.95). Catalysed by D-3-phosphoglycerate dehydrogenase / 2-oxoglutarate reductase: TBSG_00746, TBSG_00980.
(2) 3-Phosphonooxypyruvate <=> O-Phospho-L-serine. O-Phospho-L-serine + 2-Oxoglutarate <=> 3-Phosphonooxypyruvate + L-Glutamate (R04173, EC 2.6.1.52). Catalysed by phosphoserine aminotransferase: TBSG_03126.
(3) O-Phospho-L-serine => L-Serine. O-Phospho-L-serine + H2O <=> L-Serine + Orthophosphate (R00582, EC 3.1.3.3). Catalysed by phosphoserine phosphatase: TBSG_00932.

## Citrate cycle, first carbon oxidation, oxaloacetate => 2-oxoglutarate (module M00010, complete in this genome)
(1) Oxaloacetate + Acetyl-CoA => Citrate. Citrate + CoA <=> Acetyl-CoA + H2O + Oxaloacetate (R00351, EC 2.3.3.1, 2.3.3.5). Catalysed by citrate synthase: TBSG_02867, TBSG_03112, TBSG_03119.
(2) Citrate => Isocitrate. Citrate <=> cis-Aconitate + H2O (R01325, EC 4.2.1.3). Catalysed by aconitate hydratase: TBSG_02517. Then: Isocitrate <=> cis-Aconitate + H2O (R01900, EC 4.2.1.3). Catalysed by aconitate hydratase: TBSG_02517. Alternatively: Citrate <=> Isocitrate (R01324, EC 4.2.1.3). Catalysed by aconitate hydratase: TBSG_02517.
(3) Isocitrate => 2-Oxoglutarate. Isocitrate + NADP+ <=> Oxalosuccinate + NADPH + H+ (R01899, EC 1.1.1.42). Catalysed by isocitrate dehydrogenase: TBSG_00066, TBSG_03411. Then: Oxalosuccinate <=> 2-Oxoglutarate + CO2 (R00268, EC 1.1.1.42). Catalysed by isocitrate dehydrogenase: TBSG_00066, TBSG_03411. Alternatively: Isocitrate + NADP+ <=> 2-Oxoglutarate + CO2 + NADPH + H+ (R00267, EC 1.1.1.42). Catalysed by isocitrate dehydrogenase: TBSG_00066, TBSG_03411.

## Proline biosynthesis, glutamate => proline (module M00015, complete in this genome)
(1) L-Glutamate => L-Glutamyl 5-phosphate. ATP + L-Glutamate <=> ADP + L-Glutamyl 5-phosphate (R00239, EC 2.7.2.11). Catalysed by glutamate 5-kinase: TBSG_01543.
(2) L-Glutamyl 5-phosphate => L-Glutamate 5-semialdehyde. L-Glutamate 5-semialdehyde + Orthophosphate + NADP+ <=> L-Glutamyl 5-phosphate + NADPH + H+ (R03313, EC 1.2.1.41). Catalysed by glutamate-5-semialdehyde dehydrogenase: TBSG_01557.
(3) L-Glutamate 5-semialdehyde => (S)-1-Pyrroline-5-carboxylate. L-Glutamate 5-semialdehyde <=> (S)-1-Pyrroline-5-carboxylate + H2O (R03314). Non-enzymatic.
(4) (S)-1-Pyrroline-5-carboxylate => L-Proline. L-Proline + NADP+ <=> (S)-1-Pyrroline-5-carboxylate + NADPH + H+ (R01251, EC 1.5.1.2). Catalysed by pyrroline-5-carboxylate reductase: TBSG_00510.

## Arginine biosynthesis, ornithine => arginine (module M00844, complete in this genome)
(1) Carbamoyl phosphate + L-Ornithine => L-Citrulline. Carbamoyl phosphate + L-Ornithine <=> Orthophosphate + L-Citrulline (R01398, EC 2.1.3.3). Catalysed by ornithine carbamoyltransferase: TBSG_02349.
(2) L-Citrulline + L-Aspartate => N-(L-Arginino)succinate. ATP + L-Citrulline + L-Aspartate <=> AMP + Diphosphate + N-(L-Arginino)succinate (R01954, EC 6.3.4.5). Catalysed by argininosuccinate synthase: TBSG_02347.
(3) N-(L-Arginino)succinate => L-Arginine + Fumarate. N-(L-Arginino)succinate <=> Fumarate + L-Arginine (R01086, EC 4.3.2.1). Catalysed by argininosuccinate lyase: TBSG_02346.

## Cysteine biosynthesis, serine => cysteine (module M00021, complete in this genome)
(1) L-Serine => O-Acetyl-L-serine. L-Serine + Acetyl-CoA <=> O-Acetyl-L-serine + CoA (R00586, EC 2.3.1.30). Catalysed by serine O-acetyltransferase: TBSG_01652.
(2) O-Acetyl-L-serine + Hydrogen sulfide => L-Cysteine. O-Acetyl-L-serine + Hydrogen sulfide <=> L-Cysteine + Acetate (R00897, EC 2.5.1.47). Catalysed by cysteine synthase: TBSG_01653.

## Shikimate pathway, phosphoenolpyruvate + erythrose-4P => chorismate (module M00022, partly present)
(1) Phosphoenolpyruvate + D-Erythrose 4-phosphate => 2-Dehydro-3-deoxy-D-arabino-heptonate 7-phosphate. Phosphoenolpyruvate + D-Erythrose 4-phosphate + H2O <=> 2-Dehydro-3-deoxy-D-arabino-heptonate 7-phosphate + Orthophosphate (R01826, EC 2.5.1.54). Catalysed by 3-deoxy-7-phosphoheptulonate synthase: TBSG_01815.
(2) 2-Dehydro-3-deoxy-D-arabino-heptonate 7-phosphate => 3-Dehydroquinate. 2-Dehydro-3-deoxy-D-arabino-heptonate 7-phosphate <=> 3-Dehydroquinate + Orthophosphate (R03083, EC 4.2.3.4). Catalysed by 3-dehydroquinate synthase: TBSG_01446.
(3) 3-Dehydroquinate => 3-Dehydroshikimate. 3-Dehydroquinate <=> 3-Dehydroshikimate + H2O (R03084, EC 4.2.1.10). Catalysed by 3-dehydroquinate dehydratase II: TBSG_01447.
(4) 3-Dehydroshikimate => Shikimate. Reaction R02413. No gene is listed for this step.
(5) Shikimate => Shikimate 3-phosphate. ATP + Shikimate <=> ADP + Shikimate 3-phosphate (R02412, EC 2.7.1.71). Catalysed by shikimate kinase: TBSG_01445.
(6) Shikimate 3-phosphate => 5-O-(1-Carboxyvinyl)-3-phosphoshikimate. Phosphoenolpyruvate + Shikimate 3-phosphate <=> Orthophosphate + 5-O-(1-Carboxyvinyl)-3-phosphoshikimate (R03460, EC 2.5.1.19). Catalysed by 3-phosphoshikimate 1-carboxyvinyltransferase: TBSG_03298.
(7) 5-O-(1-Carboxyvinyl)-3-phosphoshikimate => Chorismate. 5-O-(1-Carboxyvinyl)-3-phosphoshikimate <=> Chorismate + Orthophosphate (R01714, EC 4.2.3.5). Catalysed by chorismate synthase: TBSG_01444.

## Tryptophan biosynthesis, chorismate => tryptophan (module M00023, partly present)
(1) Chorismate => Anthranilate. Chorismate + Ammonia <=> Anthranilate + Pyruvate + H2O (R00985, EC 4.1.3.27). Catalysed by anthranilate synthase component I: TBSG_02397. Alternatively: Chorismate + L-Glutamine <=> Anthranilate + Pyruvate + L-Glutamate (R00986, EC 4.1.3.27). Catalysed by anthranilate synthase component I: TBSG_02397.
(2) Anthranilate => N-(5-Phospho-D-ribosyl)anthranilate. N-(5-Phospho-D-ribosyl)anthranilate + Diphosphate <=> Anthranilate + 5-Phospho-alpha-D-ribose 1-diphosphate (R01073, EC 2.4.2.18). Catalysed by anthranilate phosphoribosyltransferase: TBSG_01800.
(3) N-(5-Phospho-D-ribosyl)anthranilate <=> 1-(2-Carboxyphenylamino)-1-deoxy-D-ribulose 5-phosphate (R03509, EC 5.3.1.24). Catalysed by phosphoribosyl isomerase A: TBSG_02403.
(4) 1-(2-Carboxyphenylamino)-1-deoxy-D-ribulose 5-phosphate => Indoleglycerol phosphate. 1-(2-Carboxyphenylamino)-1-deoxy-D-ribulose 5-phosphate <=> Indoleglycerol phosphate + CO2 + H2O (R03508, EC 4.1.1.48). Catalysed by indole-3-glycerol phosphate synthase: TBSG_02395.
(5) Indoleglycerol phosphate => L-Tryptophan. L-Serine + Indoleglycerol phosphate <=> L-Tryptophan + D-Glyceraldehyde 3-phosphate + H2O (R02722, EC 4.2.1.20). Catalysed by tryptophan synthase alpha chain: TBSG_02393; tryptophan synthase beta chain: TBSG_02394.

## Phenylalanine biosynthesis, chorismate => phenylpyruvate => phenylalanine (module M00024, partly present)
(1) Chorismate <=> Prephenate (R01715, EC 5.4.99.5). Catalysed by chorismate mutase: TBSG_02120, TBSG_03061.
(2) Prephenate => Phenylpyruvate. Prephenate <=> Phenylpyruvate + H2O + CO2 (R01373, EC 4.2.1.51). Catalysed by prephenate dehydratase: TBSG_03908.
(3) Phenylpyruvate => L-Phenylalanine. L-Phenylalanine + 2-Oxoglutarate <=> Phenylpyruvate + L-Glutamate (R00694, EC 2.6.1.9). Catalysed by histidinol-phosphate aminotransferase: TBSG_01760, TBSG_02406, TBSG_03842.

## Tyrosine biosynthesis, chorismate => HPP => tyrosine (module M00025, partly present)
(1) Chorismate => Prephenate. Reaction R01715 (TBSG_02120, TBSG_03061), as in step 1 of module M00024.
(2) Prephenate => 3-(4-Hydroxyphenyl)pyruvate. Prephenate + NAD+ <=> 3-(4-Hydroxyphenyl)pyruvate + CO2 + NADH + H+ (R01728, EC 1.3.1.12). Catalysed by prephenate dehydrogenase: TBSG_03822.
(3) 3-(4-Hydroxyphenyl)pyruvate => L-Tyrosine. L-Tyrosine + 2-Oxoglutarate <=> 3-(4-Hydroxyphenyl)pyruvate + L-Glutamate (R00734, EC 2.6.1.9). Catalysed by histidinol-phosphate aminotransferase: TBSG_01760, TBSG_02406, TBSG_03842.

## Isoleucine biosynthesis, pyruvate => 2-oxobutanoate (module M00535, partly present)
(1) Pyruvate => (R)-2-Methylmalate. Reaction R07399. No gene is listed for this step.
(2) (R)-2-Methylmalate => 2-Methylmaleate. (R)-2-Methylmalate <=> 2-Methylmaleate + H2O (R03896, EC 4.2.1.35). Catalysed by 3-isopropylmalate/(R)-2-methylmalate dehydratase large subunit: TBSG_00988; 3-isopropylmalate/(R)-2-methylmalate dehydratase small subunit: TBSG_00989.
(3) 2-Methylmaleate => D-erythro-3-Methylmalate. 2-Methylmaleate + H2O <=> D-erythro-3-Methylmalate (R03898, EC 4.2.1.35). Catalysed by 3-isopropylmalate/(R)-2-methylmalate dehydratase large subunit: TBSG_00988; 3-isopropylmalate/(R)-2-methylmalate dehydratase small subunit: TBSG_00989.
(4) D-erythro-3-Methylmalate => 2-Oxobutanoate. 2-Oxobutanoate + CO2 + NADH + H+ <=> D-erythro-3-Methylmalate + NAD+ (R00994, EC 1.1.1.85). Catalysed by 3-isopropylmalate dehydrogenase: TBSG_00981.

## Formaldehyde assimilation, ribulose monophosphate pathway (module M00345, partly present)
(1) D-Ribulose 5-phosphate + Formaldehyde <=> D-arabino-Hex-3-ulose 6-phosphate. Reaction R05338. No gene is listed for this step.
(2) D-arabino-Hex-3-ulose 6-phosphate <=> D-Fructose 6-phosphate. Reaction R05339. No gene is listed for this step.
(3) D-Fructose 6-phosphate <=> D-Fructose 1,6-bisphosphate. ATP + D-Fructose 6-phosphate <=> ADP + D-Fructose 1,6-bisphosphate (R00756, EC 2.7.1.11). Catalysed by 6-phosphofructokinase 2: TBSG_01965; ATP-dependent phosphofructokinase / diphosphate-dependent phosphofructokinase: TBSG_00966.
(4) D-Fructose 1,6-bisphosphate <=> D-Glyceraldehyde 3-phosphate. D-Fructose 1,6-bisphosphate <=> Glycerone phosphate + D-Glyceraldehyde 3-phosphate (R01068, EC 4.1.2.13). Catalysed by fructose-bisphosphate aldolase, class II: TBSG_00370.

## Further reactions
* L-Threonine => 2-Oxobutanoate. L-Threonine <=> 2-Oxobutanoate + Ammonia (R00996, EC 4.3.1.19). Catalysed by threonine dehydratase: TBSG_02431.
* L-Methionine => S-Adenosyl-L-methionine. Orthophosphate + Diphosphate + S-Adenosyl-L-methionine <=> ATP + L-Methionine + H2O (R00177, EC 2.5.1.6). Catalysed by S-adenosylmethionine synthetase: TBSG_02601.
* S-Adenosyl-L-homocysteine => S-Ribosyl-L-homocysteine. S-Adenosyl-L-homocysteine + H2O <=> S-Ribosyl-L-homocysteine + Adenine (R00194, EC 3.2.2.9). Catalysed by adenosylhomocysteine nucleosidase: TBSG_00092.
* O-Phospho-L-homoserine => L-Threonine. O-Phospho-L-homoserine + H2O <=> L-Threonine + Orthophosphate (R01466, EC 4.2.3.1). Catalysed by threonine synthase: TBSG_02699.
* L-Arogenate => L-Phenylalanine. L-Arogenate <=> L-Phenylalanine + H2O + CO2 (R00691, EC 4.2.1.51). Catalysed by prephenate dehydratase: TBSG_03908.
* L-Serine + L-Homocysteine => L-Cystathionine. L-Serine + L-Homocysteine <=> L-Cystathionine + H2O (R01290, EC 4.2.1.22). Catalysed by cystathionine beta-synthase: TBSG_02926.
* D-Ribose 5-phosphate => 5-Phospho-alpha-D-ribose 1-diphosphate. ATP + D-Ribose 5-phosphate <=> AMP + 5-Phospho-alpha-D-ribose 1-diphosphate (R01049, EC 2.7.6.1). Catalysed by ribose-phosphate pyrophosphokinase: TBSG_02990.
* Pyruvate => Oxaloacetate. ATP + Pyruvate + HCO3- <=> ADP + Orthophosphate + Oxaloacetate (R00344, EC 6.4.1.1). Catalysed by pyruvate carboxylase: TBSG_01010.
* 3-Methyl-2-oxobutanoic acid => alpha-Isopropylmalate. alpha-Isopropylmalate + CoA <=> Acetyl-CoA + 3-Methyl-2-oxobutanoic acid + H2O (R01213, EC 2.3.3.13). Catalysed by 2-isopropylmalate synthase: TBSG_03778.
* alpha-Isopropylmalate => (2R,3S)-3-Isopropylmalate. (2R,3S)-3-Isopropylmalate <=> alpha-Isopropylmalate (R10170, EC 4.2.1.33). Catalysed by 3-isopropylmalate/(R)-2-methylmalate dehydratase large subunit: TBSG_00988; 3-isopropylmalate/(R)-2-methylmalate dehydratase small subunit: TBSG_00989.
* (2R,3S)-3-Isopropylmalate => 4-Methyl-2-oxopentanoate. (2R,3S)-3-Isopropylmalate + NAD+ <=> 4-Methyl-2-oxopentanoate + CO2 + NADH + H+ (R10052, EC 1.1.1.85). Catalysed by 3-isopropylmalate dehydrogenase: TBSG_00981.
* L-Aspartate => L-Asparagine. ATP + L-Aspartate + L-Glutamine + H2O <=> AMP + Diphosphate + L-Asparagine + L-Glutamate (R00578, EC 6.3.5.4). Catalysed by asparagine synthase (glutamine-hydrolysing): TBSG_01791.
* L-Glutamate => L-Glutamine. ATP + L-Glutamate + Ammonia <=> ADP + Orthophosphate + L-Glutamine (R00253, EC 6.3.1.2). Catalysed by glutamine synthetase: TBSG_01119, TBSG_01769, TBSG_01771, TBSG_02127.
* L-Glutamine => L-Glutamate. 2 L-Glutamate + NADP+ <=> L-Glutamine + 2-Oxoglutarate + NADPH + H+ (R00114, EC 1.4.1.13). Catalysed by glutamate synthase (NADPH) large chain: TBSG_03932; glutamate synthase (NADPH) small chain: TBSG_03931.
* Glycine <=> L-Serine. 5,10-Methylenetetrahydrofolate + Glycine + H2O <=> Tetrahydrofolate + L-Serine (R00945, EC 2.1.2.1). Catalysed by glycine hydroxymethyltransferase: TBSG_00070, TBSG_02907.
* L-Serine => Pyruvate. L-Serine <=> Pyruvate + Ammonia (R00220, EC 4.3.1.17, 4.3.1.19). Catalysed by L-serine dehydratase: TBSG_00069; threonine dehydratase: TBSG_02431.
* 2-Oxoglutarate <=> L-Glutamate. L-Alanine + 2-Oxoglutarate <=> Pyruvate + L-Glutamate (R00258, EC 2.6.1.2). Catalysed by alanine-synthesizing transaminase: TBSG_00344.
* (S)-1-Pyrroline-5-carboxylate => L-Proline. L-Proline + NAD+ <=> (S)-1-Pyrroline-5-carboxylate + NADH + H+ (R01248, EC 1.5.1.2). Catalysed by pyrroline-5-carboxylate reductase: TBSG_00510.
* O-Phospho-L-serine => L-Cysteine. O-Phospho-L-serine + Hydrogen sulfide <=> L-Cysteine + Orthophosphate (R07274, EC 2.5.1.47). Catalysed by cysteine synthase: TBSG_01653.
* L-Histidinol => L-Histidine. L-Histidinol + 2 NAD+ + H2O <=> L-Histidine + 2 NADH + 2 H+ (R01158, EC 1.1.1.23). Catalysed by histidinol dehydrogenase: TBSG_02407.
* L-Leucine <=> 4-Methyl-2-oxopentanoate. L-Leucine + 2-Oxoglutarate <=> 4-Methyl-2-oxopentanoate + L-Glutamate (R01090, EC 2.6.1.42). Catalysed by branched-chain amino acid aminotransferase: TBSG_01782.

## Modules complete in this genome
* Valine/isoleucine biosynthesis, pyruvate => valine / 2-oxobutanoate => isoleucine (M00019)
* Serine biosynthesis, glycerate-3P => serine (M00020)
* Cysteine biosynthesis, serine => cysteine (M00021)
* Histidine biosynthesis, PRPP => histidine (M00026)
* Ornithine biosynthesis, glutamate => ornithine (M00028)
* Citrate cycle, first carbon oxidation, oxaloacetate => 2-oxoglutarate (M00010)
* Glycolysis, core module involving three-carbon compounds (M00002)
* PRPP biosynthesis, ribose-5P => PRPP (M00005)
* Pentose phosphate pathway, non-oxidative phase, fructose-6P => ribose-5P (M00007)
* Proline biosynthesis, glutamate => proline (M00015)
* Lysine biosynthesis, succinyl-DAP pathway, aspartate => lysine (M00016)
* Methionine biosynthesis, aspartate => homoserine => methionine (M00017)
* Threonine biosynthesis, aspartate => homoserine => threonine (M00018)
* Isoleucine biosynthesis, threonine => 2-oxobutanoate => isoleucine (M00570)
* Leucine biosynthesis, 2-oxoisovalerate => 2-oxoisocaproate (M00432)
* Arginine biosynthesis, ornithine => arginine (M00844)
